BiGGr 562_29111: Arginine and proline metabolism
Organism: Escherichia coli (genome 562.29111)
38 reactions and 39 genes.
The model file names no subsystems; reactions are grouped by the subsystem or pathway that their identifiers have in BiGG, VMH, KEGG or MetaCyc, so a group may be only a fragment of its pathway.

- N(2)-acetyl-L-ornithine + H2O => acetate + L-ornithinium(1+) in the cytosol. acetylornithine deacetylase (EC 3.5.1.14, 3.5.1.16), encoded by GABKBJOC_02601.
- carbamoyl phosphate(2-) + L-ornithinium(1+) <=> L-citrulline + hydron + phosphate in the cytosol. ornithine carbamoyltransferase, encoded by GABKBJOC_02979 or GABKBJOC_02979.
- L-aspartate(1-) + ATP(4-) + L-citrulline => adenosine 5'-monophosphate(2-) + (N(omega)-L-arginino)succinate(1-) + hydron + diphosphate(3-) in the cytosol. argininosuccinate synthase (EC 6.3.4.5), encoded by GABKBJOC_01764.
- (N(omega)-L-arginino)succinate(1-) <=> L-argininium(1+) + fumarate(2-) in the cytosol. argininosuccinate lyase (EC 4.3.2.1), encoded by GABKBJOC_02604.
- L-argininium(1+) + hydron => agmatinium(2+) + CO2 in the cytosol. arginine decarboxylase (EC 4.1.1.19), encoded by GABKBJOC_02773.
- agmatinium(2+) + H2O => 1,4-butanediammonium + carbamimidic acid in the cytosol. agmatinase (EC 3.5.3.11), encoded by GABKBJOC_01433.
- 2-oxoglutarate(2-) + 1,4-butanediammonium => 4-ammoniobutanal + L-glutamate(1-) in the cytosol. Putrescine Transaminase (EC 2.6.1.29, 2.6.1.82), encoded by GABKBJOC_01662.
- 4-ammoniobutanal + H2O + NAD(1-) => gamma-aminobutyric acid + 2 hydron + NADH(2-) in the cytosol. Aminobutyraldehyde dehydrogenase (EC 1.2.1.-, 1.2.1.19, 1.2.1.3), encoded by GABKBJOC_05445.
- gamma-aminobutyric acid + 2-oxoglutarate(2-) => L-glutamate(1-) + 4-oxobutanoate in the cytosol. 4-aminobutyrate transaminase (EC 2.6.1.19), encoded by GABKBJOC_01108 or GABKBJOC_04949.
- N(2)-acetyl-L-ornithine + 2-oxoglutarate(2-) <=> 2-acetamido-5-oxopentanoate + L-glutamate(1-) in the cytosol. acetylornithine transaminase (EC 2.6.1.11), encoded by GABKBJOC_05147 or GABKBJOC_01945 or GABKBJOC_01108 or GABKBJOC_04949.
- 2-acetamido-5-oxopentanoate + NADP(3-) + phosphate <=> N-acetyl-L-gamma-glutamyl phosphate(3-) + hydron + NADPH(4-) in the cytosol. N-acetyl-g-glutamyl-phosphate reductase (EC 1.2.1.38), encoded by GABKBJOC_02602.
- L-gamma-glutamyl phosphate(2-) + hydron + NADPH(4-) => L-glutamic 5-semialdehyde zwitterion + NADP(3-) + phosphate in the cytosol. glutamate-5-semialdehyde dehydrogenase (EC 1.2.1.41), encoded by GABKBJOC_03476.
- L-glutamic 5-semialdehyde zwitterion => (S)-1-pyrroline-5-carboxylate + H2O + hydron in the cytosol. L-glutamate 5-semialdehyde dehydratase (spontaneous), spontaneous (no gene).
- (S)-S-adenosyl-L-methionine + hydron => S-adenosylmethioninaminium + CO2 in the cytosol. adenosylmethionine decarboxylase (EC 4.1.1.50), encoded by GABKBJOC_03281.
- S-adenosylmethioninaminium + 1,4-butanediammonium => 5'-S-methyl-5'-thioadenosine + hydron + spermidine(3+) in the cytosol. spermidine synthase (EC 2.5.1.16), encoded by GABKBJOC_03282.
- 5'-S-methyl-5'-thioadenosine + H2O => S-methyl-5-thio-D-ribofuranose + adenine in the cytosol. methylthioadenosine nucleosidase (EC 3.2.2.16, 3.2.2.9), encoded by GABKBJOC_03323.
- (S)-1-pyrroline-5-carboxylate + 2 hydron + NADPH(4-) => NADP(3-) + L-proline in the cytosol. pyrroline-5-carboxylate reductase (EC 1.5.1.2), encoded by GABKBJOC_03606.
- H2O + NADP(3-) + 4-oxobutanoate => 2 hydron + NADPH(4-) + succinate(2-) in the cytosol. succinate-semialdehyde dehydrogenase (NADP) (EC 1.2.1.16, 1.2.1.79), encoded by GABKBJOC_05533 or GABKBJOC_01107.
- 2 H2O + 2 hydron + N(2)-(3-carboxylatopropionyl)-L-arginine(1-) => CO2 + 2 ammonium + N(2)-succinyl-L-ornithinate(1-) in the cytosol. Succinylarginine dihydrolase (EC 3.5.3.23), encoded by GABKBJOC_05150.
- 2-oxoglutarate(2-) + N(2)-succinyl-L-ornithinate(1-) => L-glutamate(1-) + N-succinyl-L-glutamic 5-semialdehyde(2-) in the cytosol. Succinylornithine transaminase (EC 2.6.1.81), encoded by GABKBJOC_05147.
- ATP(4-) + L-glutamate(1-) => ADP(3-) + L-gamma-glutamyl phosphate(2-) in the cytosol. glutamate 5-kinase (EC 2.7.2.11), encoded by GABKBJOC_03475.
- acetyl-CoA(4-) + L-glutamate(1-) => N-acetyl-L-glutamate(2-) + coenzyme A(4-) + hydron in the cytosol. N-acetylglutamate synthase (EC 2.3.1.1), encoded by GABKBJOC_01283.
- N-acetyl-L-glutamate(2-) + ATP(4-) => N-acetyl-L-gamma-glutamyl phosphate(3-) + ADP(3-) in the cytosol. acetylglutamate kinase (EC 2.7.2.8), encoded by GABKBJOC_02603.
- hydron + L-ornithinium(1+) => CO2 + 1,4-butanediammonium in the cytosol. Ornithine Decarboxylase (EC 4.1.1.17), encoded by GABKBJOC_01463 or GABKBJOC_03959.
- H2O + NAD(1-) + N-succinyl-L-glutamic 5-semialdehyde(2-) => 2 hydron + NADH(2-) + N-(3-carboxylatopropanoyl)-L-glutamate(3-) in the cytosol. Succinylglutamic semialdehyde dehydrogenase (EC 1.2.1.71), encoded by GABKBJOC_05149.
- H2O + N-(3-carboxylatopropanoyl)-L-glutamate(3-) => L-glutamate(1-) + succinate(2-) in the cytosol. Succinylglutamate desuccinylase (EC 3.5.1.96), encoded by GABKBJOC_05151.
- L-proline + ubiquinone-8 => (S)-1-pyrroline-5-carboxylate + hydron + ubiquinol-8 in the cytosol. Proline dehydrogenase (q8), encoded by GABKBJOC_04515.
- (S)-1-pyrroline-5-carboxylate + 2 H2O + NAD(1-) => L-glutamate(1-) + hydron + NADH(2-) in the cytosol. 1-pyrroline-5-carboxylate dehydrogenase (EC 1.2.1.88, 1.5.1.12), encoded by GABKBJOC_04515.
- ATP(4-) + glutathionate(1-) + spermidine(3+) => ADP(3-) + glutathionylspermidinium(2+) + hydron + phosphate in the cytosol. Glutathionylspermidine synthetase (EC 6.3.1.8, 6.3.1.9), encoded by GABKBJOC_01497.
- glutathionylspermidinium(2+) + H2O => glutathionate(1-) + spermidine(3+) in the cytosol. Glutathionylspermidine amidase (EC 3.5.1.-, 3.5.1.78), encoded by GABKBJOC_01497.
- acetyl-CoA(4-) + spermidine(3+) => N(1)-acetylspermidinium(2+) + coenzyme A(4-) + hydron in the cytosol. Spermidine acetyltransferase (EC 2.3.1.57), encoded by GABKBJOC_05317.
- acetyl-CoA(4-) + spermidine(3+) => coenzyme A(4-) + hydron + N(8)-acetylspermidinium(2+) in the cytosol. Spermidine acetyltransferase (N8) (EC 2.3.1.57, 2.6.1.29), encoded by GABKBJOC_05317.
- cadaverine(2+) + S-adenosylmethioninaminium => 5'-S-methyl-5'-thioadenosine + hydron + aminopropylcadaverine(3+) in the cytosol. aminopropylcadaverine synthase (EC 2.5.1, 2.5.1.16), encoded by GABKBJOC_03282.
- H2O + NAD(1-) + 4-oxobutanoate => 2 hydron + NADH(2-) + succinate(2-) in the cytosol. succinate-semialdehyde dehydrogenase (NAD) (EC 1.2.1.16, 1.2.1.24), encoded by GABKBJOC_05533.
- L-argininium(1+) + succinyl-CoA(5-) => coenzyme A(4-) + hydron + N(2)-(3-carboxylatopropionyl)-L-arginine(1-) in the cytosol. Arginine succinyltransferase (EC 2.3.1.109), encoded by GABKBJOC_05148.
- 2 ATP(4-) + L-glutamine + H2O + hydrogencarbonate => 2 ADP(3-) + carbamoyl phosphate(2-) + L-glutamate(1-) + 2 hydron + phosphate in the cytosol. carbamoyl-phosphate synthase (glutamine-hydrolysing) (EC 6.3.5.5), encoded by GABKBJOC_03193 and GABKBJOC_03194.
- L-argininium(1+) + hydron => agmatinium(2+) + CO2 in the periplasm. arginine decarboxylase (EC 4.1.1.19), encoded by GABKBJOC_01435.
- H2O + L-prolinylglycine zwitterion => glycine + L-proline in the cytosol. aminopeptidase (pro-gly), encoded by GABKBJOC_00987 or GABKBJOC_04302 or GABKBJOC_02986 or GABKBJOC_03470.